One subsystem of AGORA2 Clostridium sp SY8519, a genome-scale metabolic model of Clostridium sp SY8519, version 2.01: 11 reactions and 8 genes.

1. Cytidine Deaminase, EC 3.5.4.5
   Cytidine + H2O + H+ → Ammonium + Uridine  (cytosol)
   Genes: 1042156.7.peg.2530
   Rhea 16072; KEGG R01878; MetaNetX MNXR97039

2. Pyrimidine-Nucleoside Phosphorylase (Uracil), EC 2.4.2.2, 2.4.2.3
   phosphate + Uridine ⇌ alpha-D-Ribose 1-phosphate + uracil  (cytosol)
   Genes: 1042156.7.peg.46
   Rhea 24391; KEGG R01876; MetaNetX MNXR103377

3. dCMP deaminase irreversible
   dCMP + H2O + H+ → dUMP + Ammonium  (cytosol)
   Genes: 1042156.7.peg.894

4. Deoxycytidine Deaminase, EC 3.5.4.5
   Deoxycytidine + H2O + H+ → Deoxyuridine + Ammonium  (cytosol)
   Genes: 1042156.7.peg.2530
   Rhea 13436; KEGG R02485; MetaNetX MNXR97207

5. Dihydropyrimidinase (5, 6-Dihydrouracil), EC 3.5.2.2
   5,6-dihydrouracil + H2O → N-carbamoyl-beta-alaninate + H+  (cytosol)
   Genes: 1042156.7.peg.339 or 1042156.7.peg.2023
   Rhea 16124; KEGG R02269; MetaNetX MNXR97432

6. B-Ureidopropionase, EC 3.5.1.6
   N-carbamoyl-beta-alaninate + H2O + 2 H+ → beta-alanine + CO2 + Ammonium  (cytosol)
   Genes: 1042156.7.peg.337
   KEGG R00905; MetaNetX MNXR96347

7. Dihydropyrimidinase (Dihydrothymine), EC 3.5.2.2
   5,6-dihydrothymine + H2O → 3-Ureidoisobutyrate + H+  (cytosol)
   Genes: 1042156.7.peg.339 or 1042156.7.peg.2023
   MetaNetX MNXR97433

8. Beta-Ureidopropionase (D-3-Amino-Isobutanoate Forming)
   3-Ureidoisobutyrate + H2O + 2 H+ → D-3-Amino-isobutanoate + CO2 + Ammonium  (cytosol)
   Genes: 1042156.7.peg.337
   MetaNetX MNXR96346

9. Dihydrothymin Dehydrogenase (NADP), EC 1.3.1.2
   5,6-dihydrothymine + NADP+ ⇌ H+ + NADPH + Thymine  (cytosol)
   Genes: 1042156.7.peg.338
   MetaNetX MNXR97815

10. dihydrouracil dehydrogenase (NADP) irreversible
   5,6-dihydrouracil + NADP+ → H+ + NADPH + uracil  (cytosol)
   Genes: 1042156.7.peg.338

11. DUTP Diphosphatase, EC 3.6.1.-, 3.6.1.23, 3.6.1.9
   dUTP + H2O → dUMP + H+ + Diphosphate  (cytosol)
   Genes: 1042156.7.peg.2229
   Rhea 10251; KEGG R02100; MetaNetX MNXR97822

Subsystem: Pyrimidine catabolism